Fluorene degradation in Arabidopsis thaliana
Subsystem of manualGapfilling (sysbiolux/ISB705MetabolicNetworkModeling), a genome-scale metabolic model of Arabidopsis thaliana. It holds 5 reactions and 74 genes.

- Acetaldehyde + Pyruvate_c <-> 4-Hydroxy-2-oxopentanoate in the unknownCompartment3. threonine aldolase family protein, no gene assigned. GENE_LIST:
Gene Name:
Enzyme Name: threonine aldolase family protein
EC: 4.1.3.39
- 2-Hydroxymuconate -> (Z)-5-Oxohex-2-enedioate in the unknownCompartment3. enoyl-CoA hydratase/isomerase family, no gene assigned. GENE_LIST:
Gene Name:
Enzyme Name: enoyl-CoA hydratase/isomerase family
EC: 5.3.2.-
- (Z)-5-Oxohex-2-enedioate + H2O_c -> 4-Hydroxy-2-oxopentanoate + CO2_c in the unknownCompartment3. 2,3-biphosphoglycerate-independent phosphoglycerate mutase family protein / phosphoglyceromutase family protein, encoded by AT4G09520. GENE_LIST: AT4G09520
Gene Name:
Enzyme Name: 2,3-biphosphoglycerate-independent phosphoglycerate mutase family protein / phosphoglyceromutase family protein
EC: 4.1.1.-
- (+)-(3S,4R)-cis-3,4-Dihydroxy-3,4-dihydrofluorene -> 3,4-Dihydroxyfluorene + 2 H+_c in the unknownCompartment3. isoflavone reductase, putative, encoded by AT1G75280 or PRR2. GENE_LIST: AT1G75280 AT4G13660
Gene Name: no gene name found ath00351.gene
Enzyme Name: isoflavone reductase, putative pinoresinol-lariciresinol reductase, putative
EC: 1.3.1.-
- Fluorene + 2 H+_c + Oxygen_c + 2 e- -> Fluoren-9-ol + H2O_c in the unknownCompartment3. cytochrome P450, putative, encoded by CYP78A8 or CYP86A4 or CYP77B1 or CYP71A18 or CYP71B28 or CYP71B29 or CYP78A5 or CYP71A12 or CYP71A13 or LYC or CYP90D1 or CYP71B16 or CYP71B17 or CYP71B19 or CYP71B21 or CYP71B22 or CYP71B23 or CYP71B3 or CYP71B24 or CYP71B25 or CYP71B4 or CYP71B26 or CYP71B34 or CYP71B35 or CYP71B36 or PAD3 or BR6OX2 or CYP71B38 or BT2 or CYP76G1 or CYP71B5 or CYP71B30P or CYP71B31 or CYP94D2 or DES-1-LIKE or CYP71A19 or CYP71A20 or CYP705A2 or CYP705A3 or CYP82C4 or FAH1 or ROT3 or CYP81H1 or CYP81D5 or CYP81D4 or CYP81D3 or CYP81D2 or CYP81D8 or CYP81F3 or CYP81F4 or CYP91A2 or CYP84A4 or CYP77A9 or CYP77A4 or CPD or CYP78A7 or CYP86B1 or CYP71A15 or CYP71A14 or CYP71B11 or CYP71B12 or CYP71B13 or CYP71B14 or CYP81D1 or BR6OX1 or CYP71A16 or CYP96A4 or LUT2 or CYP81F2 or CYP71B10 or CYP86A1. GENE_LIST: AT1G01190 AT1G01600 AT1G11600 AT1G11610 AT1G13090 AT1G13100 AT1G13710 AT2G30750 AT2G30770 AT3G10230 AT3G13730 AT3G26150 AT3G26160 AT3G26170 AT3G26190 AT3G26200 AT3G26210 AT3G26220 AT3G26230 AT3G26270 AT3G26280 AT3G26290 AT3G26300 AT3G26310 AT3G26320 AT3G26830 AT3G30180 AT3G44250 AT3G48360 AT3G52970 AT3G53280 AT3G53290 AT3G53300 AT3G56630 AT4G04930 AT4G13290 AT4G13310 AT4G15350 AT4G15360 AT4G31940 AT4G36220 AT4G36380 AT4G37310 AT4G37320 AT4G37330 AT4G37340 AT4G37360 AT4G37370 AT4G37400 AT4G37410 AT4G37430 AT5G04330 AT5G04630 AT5G04660 AT5G05690 AT5G09970 AT5G23190 AT5G24950 AT5G24960